AGORA2 Lactobacillus iners LEAF 2052A d, a genome-scale metabolic model of Lactobacillus iners LEAF 2052A d: subsystems with one or two reactions
Reactions are grouped by the subsystem they have in other AGORA2 strains.

Zeatin biosynthesis
- ATP + Dimethylallyl diphosphate + H+ <-> Isopentenyladenosine-5-triphosphate + Diphosphate in the cytoplasm. 2-Isopentenyl-diphosphate:ATP delta2-isopentenyltransferase, encoded by HMPREF9217_RS06170 or WP_006735816.1.
- ADP + Dimethylallyl diphosphate + H+ <-> Isopnetenyladenosine-5-diphosphate + Diphosphate in the cytoplasm. 2-Isopentenyl-diphosphate:ADP delta2-isopentenyltransferase, encoded by HMPREF9217_RS06170 or WP_006735816.1.

Aminobenzoate degradation
- 4-nitrophenyl phosphate(2-) + H2O -> H+ + phosphate + 4-Hydroxynitrobenzene, p-Nitrophenol in the cytoplasm. 4-Nitrophenyl phosphate phosphohydrolase (EC 3.1.3.1, 3.1.3.2, 3.1.3.41), encoded by WP_006735579.1.

Tryptophan metabolism
- 2 Acetyl-CoA <-> Acetoacetyl-CoA + CoA in the cytoplasm. Acetyl Coenzyme A C-Acetyltransferase (EC 2.3.1.9), encoded by WP_006735255.1 or HMPREF9217_RS01375 or HMPREF9217_RS01375.

Glutathione metabolism
- L-cysteinylglycine + H2O -> L-cysteine + Glycine in the cytoplasm. Alanyl Aminopeptidase (Cys-Gly) (EC 3.4.11.1, 3.4.11.2, 3.4.11.23, 3.4.13.-, 3.4.13.18), encoded by HMPREF9217_RS05415 or HMPREF9217_RS06125 or WP_006729309.1.
- L-cysteinylglycine + L-glutamate -> Reduced glutathione + H2O in the cytoplasm. Gamma-glutamyltransferase (EC 2.3.2.2), no gene assigned.

N-glycan degradation
- CMP-N-acetyl-beta-neuraminate(2-) + alpha-N-acetylneuraminosyl-(2->3)-beta-D-galactosyl-(1->4)-beta-D-glucosylceramide(1-) <-> CMP + GD3 + H+ in the cytoplasm. CMP-N-acetylneuraminate:alpha-N-acetylneuraminyl-2,3-beta-D-galactoside alpha-2,8-N-acetylneuraminyltransferase, encoded by HMPREF9217_RS06090.
- alpha-N-Acetylneuraminyl-2,3-beta-D-galactosyl-R + CMP-N-acetyl-beta-neuraminate(2-) <-> alpha-N-Acetylneuraminyl-2,8-alpha-N-acetylneuraminyl-2,3-beta-D- galactosyl-R + CMP + H+ in the cytoplasm. CMP-N-acetylneuraminate:alpha-N-acetylneuraminyl-2,3-beta-D-galactoside alpha-2,8-N-acetylneuraminyltransferase, encoded by HMPREF9217_RS06090.

Biotin metabolism
- Biotin amide + H2O <-> Biotin + Ammonium in the cytoplasm. Biotin-amide amidohydrolase, encoded by HMPREF9217_RS06005.
- Biocytin + H2O -> Biotin + L-lysine in the cytoplasm. Biotinidase (Biotin) (EC 3.5.1.12), encoded by HMPREF9217_RS06005.

Atrazine degradation
- Biuret + H2O <-> Allophanate + Ammonium in the cytoplasm. biuret amidohydrolase, encoded by HMPREF9217_RS04020 or def [WP_006734105.1].
- Biuret + H2O + H+ <-> CO2 + Ammonium + Urea in the cytoplasm. Biuret amidohydrolase, encoded by HMPREF9217_RS04020 or def [WP_006734105.1].

C5-branched dibasic acid metabolism
- (3S)-Citryl-CoA <-> Acetyl-CoA + H+ + Oxaloacetate in the cytoplasm. (3S)-citryl-CoA oxaloacetate-lyase (acetyl-CoA-forming), encoded by WP_006735705.1.
- 2-Oxobutanoate + CO2 <-> H+ + Methyloxaloacetate in the cytoplasm. methyloxaloacetate carboxy-lyase (2-oxobutanoate-forming), encoded by HMPREF9217_RS04855 or WP_006735698.1.

Beta-alanine metabolism
- beta-Alanopine + H2O + NAD+ <-> beta-alanine + H+ + NADH + Pyruvate in the cytoplasm. N-(D-1-carboxyethyl)-beta-alanine:NAD+ oxidoreductase(beta-alanine-forming), encoded by HMPREF9217_RS04060.
- H2O + N-Acetyl-beta-alanine <-> Acetate + beta-alanine in the cytoplasm. N-Acetyl-beta-alanine amidohydrolase, encoded by HMPREF9217_RS04555 or WP_006734480.1 or HMPREF9217_RS02200 or WP_006735653.1.

Glycine, serine, alanine, and threonine metabolism
- Choline + NAD+ -> betaine aldehyde + H+ + NADH in the cytoplasm. choline dehydrogenase (EC 1.1.1.-, 1.1.1.1), encoded by HMPREF9217_RS02530.
- L-serine + 5,6,7,8-Tetrahydrofolate <-> Glycine + H2O + 5,10-Methylenetetrahydrofolate in the cytoplasm. Glycine Hydroxymethyltransferase, Reversible (EC 2.1.2.1), no gene assigned.

Heme synthesis
- Fe2+ + Protoporphyrin -> 2 H+ + Protoheme in the cytoplasm. Ferrochelatase, Cytosol, encoded by HMPREF9217_RS01845.

Drug metabolism
- 5-Fluorocytosine + H2O + H+ -> 5-Fluorouracil + Ammonium in the cytoplasm. Cytosine Deaminase (5-Fluorocytosine), encoded by 879302.3.491.peg.

Urea cycle
- L-Glutamate 5-semialdehyde -> 1-Pyrroline-5-carboxylate + H2O + H+ in the cytoplasm. L-Glutamate 5-Semialdehyde Dehydratase (Spontaneous), no gene assigned.

tRNA Charging
- ATP + L-glutamate + tRNA (Glu) -> AMP + L-Glutamyl-tRNA(Glu) + Diphosphate in the cytoplasm. Glutamyl-tRNA synthetase (EC 6.1.1.17), encoded by HMPREF9217_RS03605.

Glyoxylate and dicarboxylate metabolism
- ATP + D-glycerate -> D-Glycerate 2-phosphate + ADP + H+ in the cytoplasm. Glycerate Kinase (EC 2.7.1.165, 2.7.1.31), encoded by HMPREF9217_RS05580.
- 3-hydroxypyruvate <-> 2-Hydroxy-3-oxopropanoate in the cytoplasm. hydroxypyruvate isomerase (EC 5.3.1.22), encoded by lacA [WP_006728937.1] or lacB [WP_006728936.1].

Tetrahydrobiopterin metabolism
- GTP + H2O -> 7,8-dihydroneopterin 3-triphosphate(4-) + Formate + H+ in the cytoplasm. GTP Cyclohydrolase I (EC 3.5.4.16), encoded by 879302.3.1190_1.peg.

Sphingolipid metabolism
- H2O + sphingomyelin betaine -> choline phosphate(1-) + N-acylsphingosine + H+ in the cytoplasm. Sphingomyelin Phosphodiesterase (EC 3.1.4.12), encoded by G6Z82_RS05705 [WP_006729451.1].

Inositol phosphate metabolism
- ATP + myo-inositol 1,3,4,6-tetrakisphosphate(8-) -> ADP + H+ + myo-inositol 1,3,4,5,6-pentakisphosphate(10-) in the cytoplasm. ATP:1D-Myo-Inositol-1, 3, 4, 6-Tetrakisphosphate 5-Phosphotransferase (EC 2.7.1.140), encoded by HMPREF9217_RS01595.

Biosynthesis of siderophore group nonribosomal peptides
- H2O + Isochorismate -> 2,3-Dihydro-2,3-dihydroxybenzoate + Pyruvate in the cytoplasm. isochorismatase (EC 3.3.2.1), encoded by G6Z82_RS00510 [WP_006730249.1].

Lipopolysaccharide biosynthesis
- CTP + 3-Deoxy-D-manno-2-octulosonate -> CMP-3-deoxy-D-manno-octulosonate + Diphosphate in the cytoplasm. 3-deoxy-manno-octulosonate cytidylyltransferase (EC 2.7.7.38), encoded by HMPREF9217_RS00820 or G6Z82_RS02630 [WP_006730922.1].

Ascorbate and aldarate metabolism
- L-gulono-1,4-lactone + H2O <-> L-gulonate + H+ in the cytoplasm. L-Gulono-1,4-lactone lactonohydrolase, encoded by WP_006734242.1.

Histone phosphorylation
- Protein serine <-> [Protein]-D-serine in the cytoplasm. [Protein]-L-serine epimerase, encoded by WP_006730459.1 or HMPREF9217_RS02805.
- ATP + Protein histidine -> ADP + H+ + Protein N-pros-phosphohistidine in the cytoplasm. ATP:protein-L-histidine N(pi)-phosphotransferase, encoded by G6Z82_RS01970 [WP_006735481.1] or HMPREF9217_RS02535 or HMPREF9217_RS06410 or WP_035508481.1.

Primary amine metabolism
- H2O + N-Methyl-2-oxoglutaramate <-> 2-Oxoglutarate + methylammonium in the cytoplasm. N-Methyl-2-oxoglutaramate methylamidohydrolase, encoded by WP_006731952.1.

Histidine metabolism
- H2O + N-Formyl-L-aspartate <-> L-aspartate + Formate in the cytoplasm. N-Formyl-L-aspartate amidohydrolase, encoded by HMPREF9217_RS01565.

Unassigned
- H+ + Oxaloacetate -> CO2 + Pyruvate in the cytoplasm. Oxaloacetate Decarboxylase (EC 1.1.1.38, 1.1.1.40, 4.1.1.-, 4.1.1.3), encoded by WP_006735698.1 or HMPREF9217_RS04855.
- ATP + D-glycerate -> 3-Phospho-D-glycerate + ADP + H+ in the cytoplasm. ATP:(R)-Glycerate 3-Phosphotransferase Ec:2.7.1.31, encoded by HMPREF9217_RS01110 or HMPREF9217_RS05580.

Cyanoamino acid metabolism
- (Z)-Phenylacetaldehyde oxime <-> Benzyl cyanide + H2O in the cytoplasm. (Z)-phenylacetaldehyde-oxime hydro-lyase, encoded by HMPREF9217_RS05650 or alr [WP_006730559.1].

Oxidative phosphorylation
- H2O + Diphosphate -> H+ + 2 phosphate in the cytoplasm. Inorganic Diphosphatase (EC 3.6.1.1), encoded by HMPREF9217_RS04740 or WP_006731889.1.

Selenoamino acid metabolism
- H2O + Se-Adenosylselenohomocysteine -> Adenosine + Selenohomocysteine in the cytoplasm. Se-Adenosylselenohomocysteine Hydrolase (EC 3.3.1.1), encoded by G6Z82_RS00510 [WP_006730249.1].

ROS detoxification
- Hydrogen peroxide + Reduced thioredoxin -> 2 H2O + Oxidized thioredoxin in the cytoplasm. hydrogen peroxide reductase (thioredoxin) (EC 1.11.1.7), encoded by HMPREF9217_RS02815.

Others
- H2O + Trimetaphosphate <-> H+ + triphosphate(5-) in the cytoplasm. Trimetaphosphate hydrolase, encoded by WP_006735605.1.
- ATP + Dephospho-CoA + H+ <-> Adenine + 2-(5-triphosphoribosyl)-3-dephospho-CoA in the cytoplasm. triphosphoribosyl-dephospho-CoA synthase, encoded by upp [WP_006730115.1] or HMPREF9217_RS02945 or HMPREF9217_RS03360.

CoA catabolism
- N-[(R)-pantothenoyl]-L-cysteinate + ATP <-> N-((R)-4-Phosphopantothenoyl)-L-cysteine + ADP + H+ in the cytoplasm. ATP:Pantothenate 4-Phosphotransferase (EC 2.7.1.33), encoded by HMPREF9217_RS01710.

Bile acid synthesis
- NAD+ + 5beta-cholestane-3alpha,7alpha,26-triol <-> H+ + NADH + 3alpha,7alpha-dihydroxy-5beta-cholestan-26-al in the cytoplasm. Alcohol Dehydrogenase Bile Acid Biosynthesis, encoded by HMPREF9217_RS02530.